One subsystem of SRR9220793.asm1 (Gibbons-Lab/2021_microbiome_course_data), a genome-scale metabolic model of an organism or community that the file does not name: 9 reactions and 6 genes.
The model file names no subsystems; reactions are grouped by the subsystem or pathway that their identifiers have in BiGG, VMH, KEGG or MetaCyc, so a group may be only a fragment of its pathway.

- 4 Hydroxyphenylacetic acid C8H8O3 + H+ + NADH + O2 -> 3-4-Dihydroxyphenylacetate + H2O + NAD+ in the cytosol. 4 hydroxyphenylacetate 3 monooxygenase nadh (EC 1.14.14.9), encoded by k141_206_128.
- 3-4-Dihydroxyphenylacetate + O2 -> 2-Hydroxy-5-carboxymethylmuconate-Semialdehyde + H+ in the cytosol. 3 4 dihydroxyphenylacetate 2 3 dioxygenase (EC 1.13.11.15), no gene assigned.
- 2-Hydroxy-5-carboxymethylmuconate-Semialdehyde + H2O + NAD+ -> 5-Carboxymethyl-2-hydroxymuconate + 2 H+ + NADH in the cytosol. 4 carboxy 2 hydroxymuconate 6 semialdehyde dehydrogenase (EC 1.1.1.312, 1.2.1.60), encoded by k141_47_4 or k141_53_54.
- 5-Carboxymethyl-2-hydroxymuconate -> 5-Carboxy-2-oxohept-3-enedioate in the cytosol. 5 carboxymethyl 2 hydroxymuconate delta isomerase (EC 5.3.3.10), no gene assigned.
- 5-Carboxy-2-oxohept-3-enedioate + H+ -> 2-Hydroxyhepta-2-4-dienedioate + CO2 in the cytosol. 5 carboxy 2 oxohept 3 enedioate decarboxylation, encoded by k141_23_11.
- 2-Hydroxyhepta-2-4-dienedioate + H2O -> 4-Hydroxy-2-ketopimelate in the cytosol. 2hh24dd hydratase, encoded by k141_237_9.
- 4-Hydroxy-2-ketopimelate -> Pyruvate + Succinic semialdehyde in the cytosol. 4h2kpi Lyase (EC 4.1.2.52), encoded by k141_106_60.
- 4-Hydroxyphenylacetate + H+ + NADH + O2 -> 3-4-Dihydroxyphenylacetate + H2O + NAD+ in the cytosol. 4 hydroxyphenylacetate 3 monooxygenase nadh (EC 1.14.14.9), encoded by k141_206_128.
- 3-4-Dihydroxyphenylacetate + O2 -> 2-Hydroxy-5-carboxymethylmuconate-Semialdehyde + H+ in the cytosol. 3 4 dihydroxyphenylacetate 2 3 dioxygenase (EC 1.13.11.15), no gene assigned.

Genes: k141_237_9, k141_106_60, k141_206_128, k141_47_4, k141_53_54, k141_23_11

Subsystem: 4 hydroxyphenylacetate catabolism